One subsystem of AGORA2 Paeniclostridium sordellii VPI 9048, a genome-scale metabolic model of Paeniclostridium sordellii VPI 9048, version 2.01: 8 reactions and 13 genes.
Reactions are grouped by the subsystem they have in other AGORA2 strains.

1. glutamate racemase, EC 5.1.1.3
   D-Glutamate <-> L-glutamate  (cytoplasm)
   Genes: Paeniclostridium_sordellii_VPI_9048__.RAST.CDS.3487

2. L-Alanine Transaminase, EC 2.6.1.2
   2-Oxoglutarate + L-alanine <-> L-glutamate + Pyruvate  (cytoplasm)

3. Glutamine Synthetase, EC 6.3.1.2
   ATP + L-glutamate + Ammonium -> ADP + L-glutamine + H+ + phosphate  (cytoplasm)
   Genes: Paeniclostridium_sordellii_VPI_9048__.RAST.CDS.1161

4. glutaminase, EC 1.4.1.13, 1.4.7.1, 3.5.1.2, 3.5.1.38, 4.3.3.6, 6.3.4.2, 6.3.5.2, 6.3.5.4, 6.3.5.5
   L-glutamine + H2O -> L-glutamate + Ammonium  (cytoplasm)
   Genes: Paeniclostridium_sordellii_VPI_9048__.RAST.CDS.599 or Paeniclostridium_sordellii_VPI_9048__.RAST.CDS.2679

5. Glutamate Decarboxylase, EC 4.1.1.15
   L-glutamate + H+ -> 4-Aminobutanoate + CO2  (cytoplasm)
   Genes: Paeniclostridium_sordellii_VPI_9048__.RAST.CDS.196 or Paeniclostridium_sordellii_VPI_9048__.RAST.CDS.3173 or Paeniclostridium_sordellii_VPI_9048__.RAST.CDS.198 or Paeniclostridium_sordellii_VPI_9048__.RAST.CDS.3175 or Paeniclostridium_sordellii_VPI_9048__.RAST.CDS.3176 or Paeniclostridium_sordellii_VPI_9048__.RAST.CDS.3194

6. glutamate dehydrogenase (NAD), EC 1.4.1.4
   L-glutamate + H2O + NAD+ -> 2-Oxoglutarate + H+ + NADH + Ammonium  (cytoplasm)
   Genes: Paeniclostridium_sordellii_VPI_9048__.RAST.CDS.342

7. L-Glutamate:NADP+ oxidoreductase (transaminating), EC 1.4.1.13
   2 L-glutamate + NADP+ <-> 2-Oxoglutarate + L-glutamine + H+ + NADPH  (cytoplasm)
   Genes: Paeniclostridium_sordellii_VPI_9048__.RAST.CDS.898 and Paeniclostridium_sordellii_VPI_9048__.RAST.CDS.1173

8. 1-pyrroline-5-carboxylate dehydrogenase, EC 1.5.1.12
   1-Pyrroline-5-carboxylate + 2 H2O + NAD+ -> L-glutamate + H+ + NADH  (cytoplasm)

Genes: Paeniclostridium_sordellii_VPI_9048__.RAST.CDS.1161, Paeniclostridium_sordellii_VPI_9048__.RAST.CDS.196, Paeniclostridium_sordellii_VPI_9048__.RAST.CDS.3173, Paeniclostridium_sordellii_VPI_9048__.RAST.CDS.198, Paeniclostridium_sordellii_VPI_9048__.RAST.CDS.3175, Paeniclostridium_sordellii_VPI_9048__.RAST.CDS.3176, Paeniclostridium_sordellii_VPI_9048__.RAST.CDS.3194, Paeniclostridium_sordellii_VPI_9048__.RAST.CDS.342, Paeniclostridium_sordellii_VPI_9048__.RAST.CDS.599, Paeniclostridium_sordellii_VPI_9048__.RAST.CDS.2679, Paeniclostridium_sordellii_VPI_9048__.RAST.CDS.898, Paeniclostridium_sordellii_VPI_9048__.RAST.CDS.1173, Paeniclostridium_sordellii_VPI_9048__.RAST.CDS.3487

Subsystem: Glutamate metabolism